Alternate Carbon source in an organism or community that the file does not name
Subsystem of SRR9220105.asm1 (Gibbons-Lab/2021_microbiome_course_data), a genome-scale metabolic model of an organism or community that the file does not name. It holds 3 reactions and 5 genes.
The model file names no subsystems; reactions are grouped by the subsystem or pathway that their identifiers have in BiGG, VMH, KEGG or MetaCyc, so a group may be only a fragment of its pathway.

1. D Galactosamine transport via PEPPyr  periplasm (GALAMPTSpp)
   D Galactosamine C6H13NO5 [periplasm] + Phosphoenolpyruvate [cytosol] => D Galactosamine 6 phosphate C6H14NO8P [cytosol] + Pyruvate [cytosol]
   Genes: k141_420_246 and k141_420_251 and k141_420_252

2. N Acetyl D Galactosamine 6 phosphate isomerase (GALAM6PISO), EC 5.3.1.-
   D Galactosamine 6 phosphate C6H14NO8P + H2O => Ammonium + D-Tagatose 6-phosphate  (cytosol)
   Genes: k141_420_253

3. Raffinose hydrolase (RAFHpp), EC 3.2.1.26
   H2O + Raffinose => D-Fructose + Melibiose  (periplasm)
   Genes: k141_401_34